Pathway: Cationic antimicrobial peptide (CAMP) resistance - Lacticaseibacillus rhamnosus ATCC 8530
KEGG pathway lra01503
Organism: Lacticaseibacillus rhamnosus ATCC 8530 (Prokaryotes > Bacteria > Bacilli > Lacticaseibacillus)
The steps and any description are KEGG's general ones. This genome's genes are matched to them by orthology.
Class: Human Diseases > Drug resistance: antimicrobial

Interactions and regulation (reference wiring, genes placed by orthology):
- dltD binds dltB.
- dltC binds D-Alanine.

Genes:
- LRHK_1537: N-acetylmuramoyl-L-alanine amidase family protein [K01448; EC 3.5.1.28]
- dltA (LRHK_776): D-alanine--poly(phosphoribitol) ligase, subunit 1 [K03367; EC 6.1.1.13]
- dltB (LRHK_777): membrane protein involved in D-alanine export [K03739]
- dltD (LRHK_779): D-alanine transfer protein [K03740]
- htrA (LRHK_2915): serine protease do-like htrA [K04771; EC 3.4.21.107]
- dltC (LRHK_778): D-alanine--poly(phosphoribitol) ligase, subunit 2 [K14188; EC 6.1.1.13]
- LRHK_2266: conserved hypothetical protein [K14205; EC 2.3.2.3]
